AGORA2 Escherichia coli 2862600, a genome-scale metabolic model of Escherichia coli 2862600: subsystems with one or two reactions

Zeatin biosynthesis
- ATP + Dimethylallyl diphosphate + proton <=> Isopentenyladenosine-5-triphosphate + Diphosphate in the cytosol. 2-Isopentenyl-diphosphate:ATP delta2-isopentenyltransferase, encoded by WP_000764731.1 or EC2862600_RS19090.
- ADP + Dimethylallyl diphosphate + proton <=> Isopnetenyladenosine-5-diphosphate + Diphosphate in the cytosol. 2-Isopentenyl-diphosphate:ADP delta2-isopentenyltransferase, encoded by EC2862600_RS19090 or WP_000764731.1.

Toluene degradation
- (Hydroxymethylphenyl)succinyl-CoA + Nicotinamide adenine dinucleotide <=> Benzoylsuccinyl-CoA + proton + Nicotinamide adenine dinucleotide - reduced in the cytosol. (3S)-3-Hydroxyacyl-CoA:NAD+ oxidoreductase, encoded by EC2862600_RS13740 or EC2862600_RS22475.
- 4-Methylmuconolactone <=> 3-Methylmuconolactone in the cytosol. 4-Carboxymethyl-4-methylbut-2-en-1,4-olide methylmutase, encoded by WP_001295318.1.

Carbon fixation pathways in prokaryotes
- 3-hydroxypropanoyl-CoA(4-) <=> Water + acryloyl-CoA(4-) in the cytosol. 3-Hydroxypropionyl-CoA hydro-lyase, encoded by (EC2862600_RS13740 or EC2862600_RS22475) or (WP_001069467.1 or EC2862600_RS10980).

Glycine, serine and threonine metabolism
- 2-Aminobut-2-enoate + Water <=> 2-Oxobutanoate + Ammonium in the cytosol. 2-Aminobut-2-enoate aminohydrolase (spontaneous), encoded by EC2862600_RS11320.

Ether lipid metabolism
- Acyl coenzyme A + 1-Alkenylglycerophosphocholine <=> Choline plasmalogen + Coenzyme A + proton in the cytosol. Acyl-CoA:1-O-alk-1-enyl-glycero-3-phosphocholine 2-O-acyltransferase, encoded by WP_001213837.1.

Atrazine degradation
- Biuret + Water <=> Allophanate + Ammonium in the cytosol. biuret amidohydrolase, encoded by EC2862600_RS00780 or WP_000114984.1.
- Biuret + Water + proton <=> Carbon dioxide + Ammonium + Urea in the cytosol. Biuret amidohydrolase, encoded by WP_000114984.1 or EC2862600_RS00780.

Transport, extracellular
- Benzamide [extracellular space] <=> Benzamide [periplasm]. Benzamide diffusion extracellular to periplasm, no gene assigned.

C5-branched dibasic acid metabolism
- (3S)-Citryl-CoA <=> Acetyl-CoA + proton + Oxaloacetate in the cytosol. (3S)-citryl-CoA oxaloacetate-lyase (acetyl-CoA-forming), encoded by EC2862600_RS07170.

Oxidative phosphorylation
- 2 Ferrocytochrome C + Hydrogen peroxide + 2 proton => 2 Ferricytochrome c + 2 Water in the cytosol. Cytochrome c peroxidase (EC 1.11.1.5), encoded by WP_000784827.1.
- Water + Diphosphate => proton + 2 hydrogenphosphate in the cytosol. Inorganic Diphosphatase (EC 3.6.1.1), encoded by WP_000055072.1 or EC2862600_RS24580.

Steroid metabolism
- 25(S)-trihydroxycoprostanoyl-CoA + Nicotinamide adenine dinucleotide <=> 3a,7a-Dihydroxy-5b-24-oxocholestanoyl-CoA + proton + Nicotinamide adenine dinucleotide - reduced in the cytosol. 3alpha,7alpha,24-trihydroxy-5beta-cholestanoyl-CoA oxidoreductase (NAD), encoded by EC2862600_RS22475 or EC2862600_RS13740.
- 11-deoxycorticosterone <=> 20-Hydroxy-3-oxopregn-4-en-21-al in the cytosol. 11-Deoxycorticosterone ketol-isomerase, encoded by EC2862600_RS16075 or WP_001400932.1.

Biosynthesis of siderophore group nonribosomal peptides
- Water + Isochorismate => 2,3-Dihydro-2,3-dihydroxybenzoate + Pyruvate in the cytosol. isochorismatase (EC 3.3.2.1), encoded by EC2862600_RS04280 or (WP_001007155.1 or WP_000891621.1).
- 2,3-Dihydro-2,3-dihydroxybenzoate + Nicotinamide adenine dinucleotide <=> 2,3-Dihydroxybenzoate + proton + Nicotinamide adenine dinucleotide - reduced in the cytosol. 2,3-dihydro-2,3-dihydroxybenzoate dehydrogenase (EC 1.3.1.28), encoded by EC2862600_RS04285.

Polyketide sugar unit biosynthesis
- CDP-4-dehydro-3-6-dideoxy-D-glucose + Water + Nicotinamide adenine dinucleotide <=> CDP-4-dehydro-6-deoxy-D-glucose + proton + Nicotinamide adenine dinucleotide - reduced in the cytosol. CDP-4-dehydro-3,6-dideoxy-D-glucose:NAD+ 3-oxydoreductase, encoded by WP_000667017.1.
- CDP-4-dehydro-3-6-dideoxy-D-glucose + Water + Nicotinamide adenine dinucleotide phosphate <=> CDP-4-dehydro-6-deoxy-D-glucose + proton + Nicotinamide adenine dinucleotide phosphate - reduced in the cytosol. CDP-4-dehydro-3,6-dideoxy-D-glucose:NADP+ 3-oxydoreductase, encoded by WP_000667017.1.

Nicotine degradation
- 2,3-Dimethylmalate <=> Propionate + Pyruvate in the cytosol. 2,3-Dimethylmalate pyruvate-lyase, encoded by WP_000639996.1.

Diterpenoid biosynthesis
- 2-Oxoglutarate + Gibberellin A9 + O2 <=> Carbon dioxide + Gibberellin A4 + Succinate in the cytosol. (Gibberellin-9),2-oxoglutarate:oxygen oxidoreductase (3beta-hydroxylating), encoded by WP_000004024.1.
- 2-Oxoglutarate + Gibberellin 20 + O2 => Carbon dioxide + Gibberellin 1 + Succinate in the cytosol. (Gibberellin-20),2-oxoglutarate:oxygen oxidoreductase (3beta-hydroxylating), encoded by WP_000004024.1.

Heparan sulfate degradation
- Water + Lactulose => D-Fructose + D-Galactose in the cytosol. B-galactosidase (Lactulose), encoded by 1116024.3.584_12.peg.

tRNA Charging
- L-Glutamyl-tRNA(Glu) + proton + Nicotinamide adenine dinucleotide phosphate - reduced => L-Glutamate 1-semialdehyde + Nicotinamide adenine dinucleotide phosphate + tRNA (Glu) in the cytosol. glutamyl-tRNA reductase (EC 1.2.1.70), encoded by EC2862600_RS07655 or WP_001295619.1.
- ATP + L-glutamate + tRNA (Glu) => AMP + L-Glutamyl-tRNA(Glu) + Diphosphate in the cytosol. Glutamyl-tRNA synthetase (EC 6.1.1.17), encoded by EC2862600_RS13980.

Glycosphingolipid metabolism
- gibberellin A1(1-) + Water => GA2 + D-Galactose in the cytosol. Beta-Galactosidase (EC 3.2.1.23), encoded by EC2862600_RS02950 or WP_001399966.1.

Arachidonic acid metabolism
- 5(S)-HPETE(1-) + 2 Reduced glutathione => 5(S)-HETE + Oxidized glutathione + Water in the cytosol. Glutathione Peroxidase (EC 1.11.1.9), encoded by EC2862600_RS10185 or WP_001154168.1.

Bile acid synthesis
- 3a,7a-Dihydroxy-5b-24-oxocholestanoyl-CoA + Coenzyme A => chenodeoxycholoyl coenzyme a + Propanoyl-CoA in the cytosol. Propanoyl Coenzyme A C-Acyltransferase cytosolic, encoded by EC2862600_RS02940 or WP_001404681.1.
- Nicotinamide adenine dinucleotide + 5beta-cholestane-3alpha,7alpha,26-triol <=> proton + Nicotinamide adenine dinucleotide - reduced + 3alpha,7alpha-dihydroxy-5beta-cholestan-26-al in the cytosol. Alcohol Dehydrogenase Bile Acid Biosynthesis, encoded by EC2862600_RS21010 or EC2862600_RS02860 or EC2862600_RS07850 or WP_000855625.1 or EC2862600_RS09110 or EC2862600_RS24770.

Taurine and hypotaurine metabolism
- L-cysteate(1-) + proton => Carbon dioxide + Taurine in the cytosol. 3-Sulfoalanine Carboxy-Lyase (EC 4.1.1.15, 4.1.1.29), encoded by WP_001295380.1 or WP_000978651.1.
- L-arginine + Taurine <=> Ornithine + Taurocyamine in the cytosol. L-arginine:taurine amidinotransferase, encoded by EC2862600_RS14255 or WP_000130189.1 or EC2862600_RS23015 or EC2862600_RS25680 or EC2862600_RS05730.

Histone phosphorylation
- Protein serine <=> [Protein]-D-serine in the cytosol. [Protein]-L-serine epimerase, encoded by EC2862600_RS23115 or WP_000201820.1.
- ATP + Protein histidine => ADP + proton + Protein N-pros-phosphohistidine in the cytosol. ATP:protein-L-histidine N(pi)-phosphotransferase, encoded by EC2862600_RS13500 or EC2862600_RS18760 or WP_001400712.1.

Limonene and pinene degradation
- cis-2-Methyl-5-isopropylhexa-2,5-dienal + Water + Nicotinamide adenine dinucleotide <=> cis-2-Methyl-5-isopropylhexa-2,5-dienoic acid + 2 proton + Nicotinamide adenine dinucleotide - reduced in the cytosol. cis-2-Methyl-5-isopropylhexa-2,5-dienal dehydrogenase, encoded by WP_000799956.1 or EC2862600_RS20115.
- Water + Nicotinamide adenine dinucleotide + trans-2-Methyl-5-isopropylhexa-2,5-dienal <=> 2 proton + Nicotinamide adenine dinucleotide - reduced + trans-2-Methyl-5-isopropylhexa-2,5-dienoic acid in the cytosol. trans-2-Methyl-5-isopropylhexa-2,5-dienal dehydrogenase, encoded by EC2862600_RS20115 or WP_000799956.1.

Naphthalene degradation
- 2-Methylnaphthalene + Fumarate => Naphthyl-2-methyl-succinic acid in the cytosol. Spore photoproduct lyase (EC 4.1.99.-), encoded by WP_001076997.1.
- Naphthyl-2-methyl-succinic acid + Succinyl-CoA <=> Naphthyl-2-methyl-succinyl-CoA + Succinate in the cytosol. Acetyl-CoA:acetoacetyl-CoA transferase, alpha subunit (EC 2.8.3.8) (EC 2.8.3.-), encoded by (EC2862600_RS13075 or EC2862600_RS10095) and (EC2862600_RS10095 or EC2862600_RS13080).

D-Arginine and D-ornithine metabolism
- Ornithine <=> D-ornithinium(1+) in the cytosol. Ornithine racemase, encoded by EC2862600_RS13740 or EC2862600_RS22475.

Cyanoamino acid metabolism
- (Z)-Phenylacetaldehyde oxime <=> Benzyl cyanide + Water in the cytosol. (Z)-phenylacetaldehyde-oxime hydro-lyase, encoded by EC2862600_RS07550 or EC2862600_RS23510.

CoA catabolism
- Water + pantetheine => cysteaminium + (R)-Pantothenate in the cytosol. (R)-Pantetheine Amidohydrolase (EC 3.5.1.92), encoded by EC2862600_RS10360 or WP_000368506.1.
- N-[(R)-pantothenoyl]-L-cysteinate + ATP <=> N-((R)-4-Phosphopantothenoyl)-L-cysteine + ADP + proton in the cytosol. ATP:Pantothenate 4-Phosphotransferase (EC 2.7.1.33), encoded by EC2862600_RS19590.

Lipoate metabolism
- ATP + Lipoate <=> lipoyl-AMP(1-) + Diphosphate in the cytosol. RE1944 (EC 2.3.1.65), encoded by EC2862600_RS25545 or EC2862600_RS25550.

Carbon fixation in photosynthetic organisms
- Water + Sedoheptulose 1,7-bisphosphate => hydrogenphosphate + Sedoheptulose 7-phosphate in the cytosol. Sedoheptulose 1,7-bisphosphate 1-phosphohydrolase, encoded by EC2862600_RS12005.

Isoquinoline alkaloid biosynthesis
- S-Adenosyl-L-methionine + Phospholipid olefinic fatty acid <=> S-Adenosyl-L-homocysteine + proton + Phospholipid methylene fatty acid in the cytosol. S-Adenosyl-L-methionine:unsaturated-phospholipid methyltransferase, encoded by EC2862600_RS22420.

Selenoamino acid metabolism
- Water + Se-Adenosylselenohomocysteine => Adenosine + Selenohomocysteine in the cytosol. Se-Adenosylselenohomocysteine Hydrolase (EC 3.3.1.1), encoded by WP_000891621.1 or WP_001007155.1.
- ATP + Water + Selenide => AMP + hydrogenphosphate + Selenophosphate in the cytosol. Selenophosphate Synthase (EC 2.7.9.3), encoded by EC2862600_RS10460 or (WP_000371928.1 or WP_001297658.1).